One subsystem of AGORA2 Acinetobacter junii CIP 107470, a genome-scale metabolic model of Acinetobacter junii CIP 107470, version 2.01: 4 reactions and 2 genes.

1. alpha,beta-Dihydroxyethyl-TPP:formaldehyde glycolaldehydetransferase
   alpha,beta-Dihydroxyethyl-ThDP + formaldehyde <-> glycerone + H+ + Thiamine diphosphate  (cytosol)
   Genes: WP_004909436.1

2. D-Xylulose-5-phosphate:formaldehyde glycolaldehydetransferase
   formaldehyde + D-xylulose 5-phosphate(2-) <-> glycerone + Glyceraldehyde 3-phosphate  (cytosol)
   Genes: WP_004909436.1

3. formaldehyde dehydrogenase, EC 1.1.1, 1.1.1.284
   hydroxymethylglutathione + NAD+ <-> S-formylglutathionate(1-) + H+ + NADH  (cytosol)
   Genes: F953_RS14990

4. S-(hydroxymethyl)glutathione:NADP+ oxidoreductase, EC 1.1.1.284
   S-(hydroxymethyl)glutathione(1-) + NADP+ <-> S-formylglutathionate(1-) + H+ + NADPH  (cytosol)
   Genes: F953_RS14990

Genes: WP_004909436.1, F953_RS14990

Subsystem: Methane metabolism